Coenzyme F420 Biosynthesis in an organism or community that the file does not name
Subsystem of 2015_10_06_model (marichards/methanococcus), a genome-scale metabolic model of an organism or community that the file does not name. It holds 9 reactions and 7 genes.

reaction | equation | compartment | EC | gene rule | PMID
rxn10499[c0]: 7,8-didemethyl-8-hydroxy-5-deazariboflavin synthetase | H2O + 2 NADP + 4--1-D-Ribitylamino-5-aminouracil + p-hydroxyphenylpyruvate <-> 2 H+ + 2 NADPH + NH3 + Oxalate + 7,8-didemethyl-8-hydroxy-5-deazariboflavin | cytosol | - | mmp0876 and mmp0056 | -
rxn10566[c0]: LPPG:Fo 2-phospho-L-lactate transferase | 7,8-didemethyl-8-hydroxy-5-deazariboflavin + lactyl-(2)-diphospho-(5')-guanosine <-> GMP + Coenzyme_F420-0[c0] | cytosol | - | mmp0404 | -
rxn10525[c0]: gamma-F420-0:gamma-L-glutamate ligase | GTP + L-Glutamate + Coenzyme_F420-0[c0] <-> H+ + Phosphate + GDP + Coenzyme_F420-1[c0] | cytosol | - | mmp0937 | -
rxn10526[c0]: gamma-F420-1:gamma-L-glutamate ligase | GTP + L-Glutamate + Coenzyme_F420-1[c0] <-> H+ + Phosphate + Coenzyme F420 + GDP | cytosol | - | mmp0937 | -
rxn10527[c0]: gamma-F420-2:gamma-L-glutamate ligase | GTP + L-Glutamate + Coenzyme F420 <-> H+ + Phosphate + GDP + Coenzyme_F420-3[c0] | cytosol | - | mmp0170 | -
rxn01053[c0]: (S)-lactaldehyde:NAD+ oxidoreductase | H2O + NAD + L-Lactaldehyde <-> 2 H+ + NADH + L-Lactate | cytosol | 1.2.1.21, 1.2.1.22 | mmp1487 | -
rxn10420[c0]: 2-phospho-L-lactate synthase | GTP + L-Lactate <-> H+ + GDP + 2-phospho-L-lactate | cytosol | - | - | -
rxn10567[c0]: LPPG synthetase | H+ + GTP + 2-phospho-L-lactate <-> PPi + lactyl-(2)-diphospho-(5')-guanosine | cytosol | - | mmp0117 | -
HPAr: Hydroxypyruvaldehyde phosphate reductase | NADH + Hydroxypyruvaldehyde phosphate <-> NAD + Glyceraldehyde3-phosphate | cytosol | - | - | -

Genes: mmp0876, mmp0056, mmp1487, mmp0117, mmp0404, mmp0937, mmp0170